pyrimidine deoxyribonucleotide phosphorylation in Dyadobacter sp. SG02
Subsystem of Dyadobacter_sp_SG02 (AuReMe/HoloInteract), a genome-scale metabolic model of Dyadobacter sp. SG02. It holds 3 reactions and 2 genes.

reaction | equation | compartment | EC | gene rule | PMID
nucleoside-diphosphate kinase | ATP + dTDP -> dTTP + ADP | cytosol | - | BMW93_RS19475 | -
(d)CMP kinase | ATP + dCMP -> ADP + dCDP | cytosol | - | BMW93_RS23735 | -
nucleoside-diphosphate kinase | ATP + dCDP -> ADP + dCTP | cytosol | - | BMW93_RS19475 | -